Vitamin A metabolism in Helicobacter pylori GAM246Ai
Subsystem of AGORA2 Helicobacter pylori GAM246Ai, a genome-scale metabolic model of Helicobacter pylori GAM246Ai, version 2.01. It holds 4 reactions and 6 genes.
Reactions are grouped by the subsystem they have in other AGORA2 strains.

1. Retinol Dehydrogenase (All-Trans) (RDH1), EC 1.1.1.1, 1.1.1.105
   NAD+ + All-trans-Retinol <=> H+ + NADH + All-trans-Retinal  (cytoplasm)
   Genes: HMPREF1409_RS09705 or HMPREF1409_RS09770 or WP_025449193.1

2. Retinol Isomerase (11-Cis) (RETI1), EC 5.2.1.7
   All-trans-Retinol <=> 11-cis-retinol  (cytoplasm)
   Genes: WP_001947076.1

3. Long-Chain-Alcohol O-Fatty-Acyltransferase (HMR_6671), EC 2.3.1.75, 2.3.1.76, 2.3.1.135
   Palmitoyl-CoA (n-C16:0CoA) + 11-cis-retinol <=> 11-Cis-Retinyl-Palmitate + CoA  (cytoplasm)
   Genes: HMPREF1409_RS05500 or WP_025449097.1

4. Acyl-CoA:retinol O-acyltransferase (RTNLAT)
   Acyl coenzyme A + All-trans-Retinol <=> Retinyl Ester + CoA + H+  (cytoplasm)
   Genes: WP_025449097.1 or HMPREF1409_RS05500

Genes: HMPREF1409_RS05500, WP_025449097.1, HMPREF1409_RS09705, HMPREF1409_RS09770, WP_025449193.1, WP_001947076.1